Path2Models BMID000000140416: Alanine, aspartate and glutamate metabolism
Organism: Methanocorpusculum labreanum (strain ATCC 43576 / DSM 4855 / Z)
20 reactions and 35 genes.
The model assigns no subsystems; reactions are grouped by the KEGG pathway of their KEGG reaction, so a group may be only a fragment of its pathway. Arrows are two-way because the pipeline did not curate directions.

reaction | equation | compartment | EC | gene rule | PMID
MNXR55597_i: 5-phosphoribosylamine:diphosphate phospho-alpha-D-ribosyltransferase (glutamate-amidating) | H2O + L-glutamine zwitterion + 5-phosphoribosyl diphosphate <=> diphosphate(3-) + 5-phosphonato-D-ribosylaminium(1-) + L-glutamate | intracellular | 2.4.2.14 | purF or purF or MetaCyc_GH7C_205_MONOMER | -
MNXR33037_i: hydrogen-carbonate:L-glutamine amido-ligase (ADP-forming, carbamate-phosphorylating) | H2O + 2 ATP + L-glutamine zwitterion + bicarbonate <=> 2 H(+) + carbamoyl phosphate(2-) + 2 ADP + L-glutamate + phosphate | intracellular | 6.3.5.5 | carA or carB or MetaCyc_GH7C_286_MONOMER or MetaCyc_GH7C_305_MONOMER or MetaCyc_GH7C_457_MONOMER or MetaCyc_GH7C_287_MONOMER | -
MNXR856_i: carbamoyl-phosphate:L-aspartate carbamoyltransferase | H(+) + N-carbamoyl-L-aspartate(2-) + phosphate <=> carbamoyl phosphate(2-) + L-aspartate(1-) | intracellular | 2.1.3.2 | pyrB or pyrI or MetaCyc_GH7C_816_MONOMER or MetaCyc_GH7C_817_MONOMER | -
MNXR54990_i: IMP:L-aspartate ligase (GDP-forming) | H(+) + IMP(2-) + L-aspartate(1-) + GTP <=> 2 H(+) + GDP(2-) + N(6)-(1,2-dicarboxylatoethyl)-AMP(4-) + phosphate | intracellular | 6.3.4.4 | MLAB_RS00325 or MetaCyc_GH7C_64_MONOMER | -
MNXR514_i: N6-(1,2-dicarboxyethyl)AMP AMP-lyase (fumarate-forming) | AMP + fumarate(2-) <=> N(6)-(1,2-dicarboxylatoethyl)-AMP(4-) | intracellular | 4.3.2.2 | purB or MetaCyc_GH7C_1157_MONOMER | -
MNXR33036_i: L-aspartate:L-glutamine amido-ligase (AMP-forming) | H2O + ATP + L-glutamine zwitterion + L-aspartate(1-) <=> H(+) + diphosphate(3-) + AMP + L-asparagine zwitterion + L-glutamate | intracellular | 6.3.5.4 | MLAB_RS04380 or gltA | -
MNXR844_i: L-aspartate:ammonia ligase (AMP-forming) | H(+) + diphosphate(3-) + AMP + L-asparagine zwitterion <=> NH4(+) + ATP + L-aspartate(1-) | intracellular | 6.3.1.1, 6.3.5.4 | MLAB_RS04380 | -
MNXR32641_i: L-Aspartate:2-oxoglutarate aminotransferase | oxaloacetate + L-glutamate <=> 2-oxoglutarate + L-aspartate(1-) | intracellular | 2.6.1.1 | MLAB_RS01070 or MLAB_RS05235 or MetaCyc_GH7C_210_MONOMER | -
MNXR31609_i: L-Glutamate:NADP+ oxidoreductase (transaminating) | H(+) + 2-oxoglutarate + L-glutamine zwitterion + NADPH <=> NADP(+) + 2 L-glutamate | intracellular | 1.4.1.13 | gltA or MLAB_RS01070 or MLAB_RS03710 or MLAB_RS05235 or MLAB_RS04380 | -
MNXR31608_i: L-glutamate:NAD+ oxidoreductase (transaminating) | H(+) + NADH(2-) + 2-oxoglutarate + L-glutamine zwitterion <=> NAD(+) + 2 L-glutamate | intracellular | 1.4.1.14 | gltA or MLAB_RS01070 or MLAB_RS03710 or MLAB_RS05235 or MLAB_RS04380 | -
MNXR32818_i: L-glutamate:NAD+ oxidoreductase (deaminating) | H2O + NAD(+) + L-glutamate <=> H(+) + NADH(2-) + NH4(+) + 2-oxoglutarate | intracellular | 1.4.1.2, 1.4.1.3, 1.4.1.4 | MLAB_RS03710 or MLAB_RS01070 or MLAB_RS05235 or gltA | -
MNXR33333_i: L-Glutamate:NADP+ oxidoreductase (deaminating) | H2O + NADP(+) + L-glutamate <=> H(+) + NH4(+) + 2-oxoglutarate + NADPH | intracellular | 1.4.1.13, 1.4.1.2, 1.4.1.3, 1.4.1.4 | MLAB_RS03710 or MLAB_RS01070 or MLAB_RS05235 or gltA or MetaCyc_GH7C_727_MONOMER | -
MNXR32635_i: L-Alanine:2-oxoglutarate aminotransferase | pyruvate + L-glutamate <=> 2-oxoglutarate + L-alanine zwitterion | intracellular | 2.6.1.2 | MLAB_RS01070 or MLAB_RS05235 | -
MNXR32767_i: L-Glutamate:ammonia ligase (ADP-forming) | H(+) + L-glutamine zwitterion + ADP + phosphate <=> NH4(+) + ATP + L-glutamate | intracellular | 6.3.1.2 | MLAB_RS04555 or glnA or MetaCyc_GH7C_892_MONOMER or MetaCyc_GH7C_1305_MONOMER | -
MNXR37162_i: L-glutamine:D-fructose-6-phosphate isomerase (deaminating) | L-glutamine zwitterion + beta-D-fructofuranose 6-phosphate(2-) <=> 2-ammonio-2-deoxy-D-glucopyranose 6-phosphate(1-) + L-glutamate | intracellular | 2.6.1.16 | glmS or MetaCyc_GH7C_685_MONOMER | -
MNXR32746_i: L-Glutamine amidohydrolase | H2O + L-glutamine zwitterion <=> NH4(+) + L-glutamate | intracellular | 1.4.1.13, 1.4.7.1, 3.5.1.2, 3.5.1.38, 4.3.3.6, 6.3.5.4, 6.3.5.5 | MLAB_RS04555 or glnA or MetaCyc_GH7C_79_MONOMER or MetaCyc_GH7C_286_MONOMER or MetaCyc_GH7C_305_MONOMER or MetaCyc_GH7C_457_MONOMER or MetaCyc_GH7C_287_MONOMER | -
MNXR842_i: L-Asparagine amidohydrolase | NH4(+) + L-aspartate(1-) <=> L-asparagine zwitterion + H2O | intracellular | 3.5.1.1, 3.5.1.38, 3.5.5.4 | MLAB_RS04380 | -
MNXR6370_i: Carbon-dioxide:ammonia ligase (ADP-forming,carbamate-phosphorylating) | 3 H(+) + carbamoyl phosphate(2-) + 2 ADP + phosphate <=> CO(2) + NH4(+) + H2O + 2 ATP | intracellular | 6.3.4.16 | MetaCyc_GH7C_286_MONOMER or MetaCyc_GH7C_305_MONOMER | -
MNXR783_i: L-Citrulline:L-aspartate ligase (AMP-forming) | H(+) + diphosphate(3-) + AMP + (N(omega)-L-arginino)succinate(1-) <=> L-citrulline zwitterion + ATP + L-aspartate(1-) | intracellular | 6.3.4.5 | MLAB_RS06830 or MetaCyc_GH7C_1062_MONOMER or MetaCyc_GH7C_1339_MONOMER | -
MNXR782_i: 2-(Nomega-L-arginino)succinate arginine-lyase (fumarate-forming) | L-argininium(1+) + fumarate(2-) <=> (N(omega)-L-arginino)succinate(1-) | intracellular | 4.3.2.1 | argH or MetaCyc_GH7C_593_MONOMER | -

Genes: purF, MetaCyc_GH7C_205_MONOMER, purB, MetaCyc_GH7C_1157_MONOMER, MLAB_RS00325, MetaCyc_GH7C_64_MONOMER, carA, carB, MetaCyc_GH7C_286_MONOMER, MetaCyc_GH7C_305_MONOMER, MetaCyc_GH7C_457_MONOMER, MetaCyc_GH7C_287_MONOMER, pyrB, pyrI, MetaCyc_GH7C_816_MONOMER, MetaCyc_GH7C_817_MONOMER, MLAB_RS04380, gltA, MLAB_RS01070, MLAB_RS05235, MetaCyc_GH7C_210_MONOMER, MLAB_RS06830, MetaCyc_GH7C_1062_MONOMER, MetaCyc_GH7C_1339_MONOMER, argH, MetaCyc_GH7C_593_MONOMER, MLAB_RS03710, MetaCyc_GH7C_727_MONOMER, MLAB_RS04555, glnA, MetaCyc_GH7C_892_MONOMER, MetaCyc_GH7C_1305_MONOMER, glmS, MetaCyc_GH7C_685_MONOMER, MetaCyc_GH7C_79_MONOMER